One subsystem of SRR9220335.asm1 (Gibbons-Lab/2021_microbiome_course_data), a genome-scale metabolic model of an organism or community that the file does not name: 8 reactions and 7 genes.
The model file names no subsystems; reactions are grouped by the subsystem or pathway that their identifiers have in BiGG, VMH, KEGG or MetaCyc, so a group may be only a fragment of its pathway.

- Benzyl alcohol + NAD+ ⇌ Benzaldehyde + H+ + NADH in the cytosol. Benzyl alcohol dehydrogenase (EC 1.1.1.1, 1.1.1.21, 1.1.1.90), encoded by k141_116_67.
- Benzaldehyde + H2O + NAD+ ⇌ Benzoate + 2 H+ + NADH in the cytosol. Benzaldehyde dehydrogenase (EC 1.2.1.28, 1.2.1.29), encoded by k141_254_139.
- Fumarate + Toluene ⇌ Benzylsuccinate in the cytosol. Benzylsuccinate synthase (EC 4.1.99.11), encoded by k141_208_11 and k141_315_53.
- Benzylsuccinate + Succinyl-CoA ⇌ Benzylsuccinyl-CoA + Succinate in the cytosol. Benzylsuccinate CoA-transferase (EC 2.8.3.15), encoded by k141_51_6.
- Benzylsuccinyl-CoA + FAD ⇌ FADH2 + E-Phenylitaconyl-CoA in the cytosol. Benzylsuccinyl-CoA dehydrogenase, no gene assigned.
- H2O + E-Phenylitaconyl-CoA ⇌ (Hydroxymethylphenyl)succinyl-CoA in the cytosol. Phenylitaconyl-CoA hydratase (EC 4.2.1.-), encoded by k141_99_152.
- (Hydroxymethylphenyl)succinyl-CoA + NAD+ ⇌ H+ + NADH + O-Succinylbenzoyl-CoA in the cytosol. 2-[hydroxy(phenyl)methyl]-succinyl-CoA dehydrogenase, encoded by k141_61_134.
- 4-Hydroxybenzaldehyde + H2O + NAD+ ⇌ 4-Hydroxybenzoate + 2 H+ + NADH in the cytosol. 4-hydroxybenzaldehyde dehydrogenase (EC 1.2.1.28, 1.2.1.64), encoded by k141_254_139.

Genes: k141_116_67, k141_254_139, k141_51_6, k141_208_11, k141_315_53, k141_61_134, k141_99_152

Subsystem: Aromatic Compound degradation